A KEGG organism pathway
Organism: Streptomyces sp. YIM 121038 (Prokaryotes > Bacteria > Actinomycetota > Streptomyces)
Genes are placed on KEGG's reference pathway by orthology. The organism may not use every step.

[Reaction sequence 1]
Step 1: D-Glucose 1-phosphate => dTDP-glucose. dTTP + D-Glucose 1-phosphate <=> Diphosphate + dTDP-glucose (R02328, EC 2.7.7.24). Catalysed by glucose-1-phosphate thymidylyltransferase: rmlA (C9F11_35915).
Step 2: dTDP-glucose => dTDP-4-oxo-6-deoxy-D-glucose. dTDP-glucose <=> dTDP-4-oxo-6-deoxy-D-glucose + H2O (R06513, EC 4.2.1.46). Catalysed by dTDP-glucose 4,6-dehydratase: strE3 (C9F11_35920).
Step 3: dTDP-4-oxo-6-deoxy-D-glucose <=> dTDP-4-dehydro-beta-L-rhamnose (R06514, EC 5.1.3.13). Catalysed by dTDP-4-dehydrorhamnose 3,5-epimerase: rmlC (C9F11_00690).
Step 4: dTDP-4-dehydro-beta-L-rhamnose => dTDP-L-rhamnose. dTDP-L-rhamnose + NADP+ <=> dTDP-4-dehydro-beta-L-rhamnose + NADPH + H+ (R02777, EC 1.1.1.133). Catalysed by dTDP-4-dehydrorhamnose reductase: rmlD (C9F11_43285).

[Further reactions]
  Streptomycin 6-phosphate => Streptomycin. Streptomycin 6-phosphate + H2O <=> Streptomycin + Orthophosphate (R02228, EC 3.1.3.39). Catalysed by streptomycin-6-phosphatase: phoA3 (C9F11_41405).
  D-Glucose 6-phosphate <=> 1D-myo-Inositol 3-phosphate (R07324, EC 5.5.1.4). Catalysed by myo-inositol-1-phosphate synthase: ino1 (C9F11_20715), ino2 (C9F11_32645).
  1D-myo-Inositol 3-phosphate => myo-Inositol. 1D-myo-Inositol 3-phosphate + H2O <=> myo-Inositol + Orthophosphate (R01187, EC 3.1.3.25). Catalysed by myo-inositol-1(or 4)-monophosphatase: suhB1 (C9F11_30145), suhB3 (C9F11_35975).
  myo-Inositol => 2,4,6/3,5-Pentahydroxycyclohexanone. myo-Inositol + NAD+ <=> 2,4,6/3,5-Pentahydroxycyclohexanone + NADH + H+ (R01183, EC 1.1.1.18). Catalysed by myo-inositol 2-dehydrogenase / D-chiro-inositol 1-dehydrogenase: idhA (C9F11_31890), iolG2 (C9F11_40370).
  2,4,6/3,5-Pentahydroxycyclohexanone => 1-Amino-1-deoxy-scyllo-inositol. L-Glutamine + 2,4,6/3,5-Pentahydroxycyclohexanone <=> 2-Oxoglutaramate + 1-Amino-1-deoxy-scyllo-inositol (R02781, EC 2.6.1.50). Catalysed by L-glutamine:scyllo-inosose aminotransferase: stsC (C9F11_35950).
  D-Glucose => D-Glucose 6-phosphate. ATP + D-Glucose <=> ADP + D-Glucose 6-phosphate (R00299, EC 2.7.1.2). Catalysed by glucokinase: glkA1 (C9F11_11945), glkA2 (C9F11_18850), glkA3 (C9F11_31915), nanK (C9F11_37150), glkA5 (C9F11_38875).

The pathway described above: Streptomycin biosynthesis - Streptomyces sp. YIM 121038
KEGG pathway styi00521
Class: Metabolism > Biosynthesis of other secondary metabolites

[Modules complete in this genome]
  dTDP-L-Rha biosynthesis, Glc-1P => dTDP-L-Rha (M00793)
